Model Exported from COBRA Toolbox (emilpaulitz/PCM): Water-water cycle (part 4 of 43)
Organism: an organism or community that the file does not name
1219 reactions and 68 genes.

- O2, oxygen + Reduced ferredoxin + 0.0101866 prot_G00054 + 0.0144818 prot_G00197 + 0.00779213 prot_G00226 + 0.00905254 prot_G00259 + 0.00908125 prot_G00364 + 0.0110078 prot_G00452 + 0.00900086 prot_G00552 + 0.01352 prot_G01166 + 0.0137037 prot_G01172 + 0.0110085 prot_G01453 + 0.0965432 prot_G01565 + 0.0496691 prot_G01585 + 0.00296727 prot_P56768 + 0.00359532 prot_P56769 + 0.00648722 prot_P62090 => Oxidized ferredoxin + Superoxide in the chloroplast. Mehler reaction, oxygen reduction from PSI (EC 1.97.1.12), encoded by ATIshikawa_CG10320 and ATIshikawa_CG10810 and ATIshikawa_1G17260 and ATIshikawa_1G37180 and ATIshikawa_1G38110 and ATIshikawa_1G47890 and ATIshikawa_1G51060 and ATIshikawa_2G20310 and ATIshikawa_2G45920 and ATIshikawa_4G13100 and ATIshikawa_4G20040 and ATIshikawa_5G62350 and AtCg00510 and AtCg00630 and AtCg01060.
- Oxidized ferredoxin + Photon + Reduced plastocyanin + 0.0101866 prot_G00054 + 0.0144818 prot_G00197 + 0.00779213 prot_G00226 + 0.00905254 prot_G00259 + 0.00908125 prot_G00364 + 0.0110078 prot_G00452 + 0.00900086 prot_G00552 + 0.01352 prot_G01166 + 0.0137037 prot_G01172 + 0.0110085 prot_G01453 + 0.0965432 prot_G01565 + 0.0496691 prot_G01585 + 0.00296727 prot_P56768 + 0.00359532 prot_P56769 + 0.00648722 prot_P62090 => Reduced ferredoxin + Oxidized plastocyanin in the chloroplast. photosystem I (EC 1.97.1.12), encoded by ATIshikawa_CG10320 and ATIshikawa_CG10810 and ATIshikawa_1G17260 and ATIshikawa_1G37180 and ATIshikawa_1G38110 and ATIshikawa_1G47890 and ATIshikawa_1G51060 and ATIshikawa_2G20310 and ATIshikawa_2G45920 and ATIshikawa_4G13100 and ATIshikawa_4G20040 and ATIshikawa_5G62350 and AtCg00510 and AtCg00630 and AtCg01060. KEGG R09542; MetaNetX MNXR112961.
- O2, oxygen + Reduced ferredoxin + 0.0101866 prot_G00054 + 0.0144818 prot_G00197 + 0.00779213 prot_G00226 + 0.00905254 prot_G00259 + 0.0110078 prot_G00452 + 0.00904034 prot_G00745 + 0.00885587 prot_G01035 + 0.01352 prot_G01166 + 0.0137037 prot_G01172 + 0.0110085 prot_G01453 + 0.0425739 prot_G01584 + 0.0500043 prot_G01637 + 0.00296727 prot_P56768 + 0.00359532 prot_P56769 + 0.00648722 prot_P62090 => Oxidized ferredoxin + Superoxide in the chloroplast. Mehler reaction, oxygen reduction from PSI (EC 1.97.1.12), encoded by ATIshikawa_CG10460 and ATIshikawa_CG10820 and ATIshikawa_1G17260 and ATIshikawa_1G37180 and ATIshikawa_1G38110 and ATIshikawa_1G51060 and ATIshikawa_2G45920 and ATIshikawa_3G25250 and ATIshikawa_4G13100 and ATIshikawa_4G20040 and ATIshikawa_4G36410 and ATIshikawa_5G62350 and AtCg00510 and AtCg00630 and AtCg01060.
- Oxidized ferredoxin + Photon + Reduced plastocyanin + 0.0101866 prot_G00054 + 0.0144818 prot_G00197 + 0.00779213 prot_G00226 + 0.00905254 prot_G00259 + 0.0110078 prot_G00452 + 0.00904034 prot_G00745 + 0.00885587 prot_G01035 + 0.01352 prot_G01166 + 0.0137037 prot_G01172 + 0.0110085 prot_G01453 + 0.0425739 prot_G01584 + 0.0500043 prot_G01637 + 0.00296727 prot_P56768 + 0.00359532 prot_P56769 + 0.00648722 prot_P62090 => Reduced ferredoxin + Oxidized plastocyanin in the chloroplast. photosystem I (EC 1.97.1.12), encoded by ATIshikawa_CG10460 and ATIshikawa_CG10820 and ATIshikawa_1G17260 and ATIshikawa_1G37180 and ATIshikawa_1G38110 and ATIshikawa_1G51060 and ATIshikawa_2G45920 and ATIshikawa_3G25250 and ATIshikawa_4G13100 and ATIshikawa_4G20040 and ATIshikawa_4G36410 and ATIshikawa_5G62350 and AtCg00510 and AtCg00630 and AtCg01060. KEGG R09542; MetaNetX MNXR112961.
- O2, oxygen + Reduced ferredoxin + 0.0101866 prot_G00054 + 0.0144818 prot_G00197 + 0.00779213 prot_G00226 + 0.00905254 prot_G00259 + 0.00908125 prot_G00364 + 0.0110078 prot_G00452 + 0.00900086 prot_G00552 + 0.01352 prot_G01166 + 0.0137037 prot_G01172 + 0.0110085 prot_G01453 + 0.0496691 prot_G01710 + 0.0500043 prot_G01712 + 0.00296727 prot_P56768 + 0.00359532 prot_P56769 + 0.00648722 prot_P62090 => Oxidized ferredoxin + Superoxide in the chloroplast. Mehler reaction, oxygen reduction from PSI (EC 1.97.1.12), encoded by ATIshikawa_CG10530 and ATIshikawa_CG10540 and ATIshikawa_1G17260 and ATIshikawa_1G37180 and ATIshikawa_1G38110 and ATIshikawa_1G47890 and ATIshikawa_1G51060 and ATIshikawa_2G20310 and ATIshikawa_2G45920 and ATIshikawa_4G13100 and ATIshikawa_4G20040 and ATIshikawa_5G62350 and AtCg00510 and AtCg00630 and AtCg01060.
- Oxidized ferredoxin + Photon + Reduced plastocyanin + 0.0101866 prot_G00054 + 0.0144818 prot_G00197 + 0.00779213 prot_G00226 + 0.00905254 prot_G00259 + 0.00908125 prot_G00364 + 0.0110078 prot_G00452 + 0.00900086 prot_G00552 + 0.01352 prot_G01166 + 0.0137037 prot_G01172 + 0.0110085 prot_G01453 + 0.0496691 prot_G01710 + 0.0500043 prot_G01712 + 0.00296727 prot_P56768 + 0.00359532 prot_P56769 + 0.00648722 prot_P62090 => Reduced ferredoxin + Oxidized plastocyanin in the chloroplast. photosystem I (EC 1.97.1.12), encoded by ATIshikawa_CG10530 and ATIshikawa_CG10540 and ATIshikawa_1G17260 and ATIshikawa_1G37180 and ATIshikawa_1G38110 and ATIshikawa_1G47890 and ATIshikawa_1G51060 and ATIshikawa_2G20310 and ATIshikawa_2G45920 and ATIshikawa_4G13100 and ATIshikawa_4G20040 and ATIshikawa_5G62350 and AtCg00510 and AtCg00630 and AtCg01060. KEGG R09542; MetaNetX MNXR112961.
- O2, oxygen + Reduced ferredoxin + 0.0101866 prot_G00054 + 0.0144818 prot_G00197 + 0.00779213 prot_G00226 + 0.00905254 prot_G00259 + 0.00908125 prot_G00364 + 0.0110078 prot_G00452 + 0.00900086 prot_G00552 + 0.01352 prot_G01166 + 0.0137037 prot_G01172 + 0.0110085 prot_G01453 + 0.0500043 prot_G01560 + 0.0496691 prot_G01710 + 0.00296727 prot_P56768 + 0.00359532 prot_P56769 + 0.00648722 prot_P62090 => Oxidized ferredoxin + Superoxide in the chloroplast. Mehler reaction, oxygen reduction from PSI (EC 1.97.1.12), encoded by ATIshikawa_CG10470 and ATIshikawa_CG10530 and ATIshikawa_1G17260 and ATIshikawa_1G37180 and ATIshikawa_1G38110 and ATIshikawa_1G47890 and ATIshikawa_1G51060 and ATIshikawa_2G20310 and ATIshikawa_2G45920 and ATIshikawa_4G13100 and ATIshikawa_4G20040 and ATIshikawa_5G62350 and AtCg00510 and AtCg00630 and AtCg01060.
- Oxidized ferredoxin + Photon + Reduced plastocyanin + 0.0101866 prot_G00054 + 0.0144818 prot_G00197 + 0.00779213 prot_G00226 + 0.00905254 prot_G00259 + 0.00908125 prot_G00364 + 0.0110078 prot_G00452 + 0.00900086 prot_G00552 + 0.01352 prot_G01166 + 0.0137037 prot_G01172 + 0.0110085 prot_G01453 + 0.0500043 prot_G01560 + 0.0496691 prot_G01710 + 0.00296727 prot_P56768 + 0.00359532 prot_P56769 + 0.00648722 prot_P62090 => Reduced ferredoxin + Oxidized plastocyanin in the chloroplast. photosystem I (EC 1.97.1.12), encoded by ATIshikawa_CG10470 and ATIshikawa_CG10530 and ATIshikawa_1G17260 and ATIshikawa_1G37180 and ATIshikawa_1G38110 and ATIshikawa_1G47890 and ATIshikawa_1G51060 and ATIshikawa_2G20310 and ATIshikawa_2G45920 and ATIshikawa_4G13100 and ATIshikawa_4G20040 and ATIshikawa_5G62350 and AtCg00510 and AtCg00630 and AtCg01060. KEGG R09542; MetaNetX MNXR112961.
- O2, oxygen + Reduced ferredoxin + 0.0101866 prot_G00054 + 0.0144818 prot_G00197 + 0.00779213 prot_G00226 + 0.00905254 prot_G00259 + 0.00908125 prot_G00364 + 0.0110078 prot_G00452 + 0.00900086 prot_G00552 + 0.01352 prot_G01166 + 0.0137037 prot_G01172 + 0.0110085 prot_G01453 + 0.0425739 prot_G01584 + 0.0500043 prot_G01712 + 0.00296727 prot_P56768 + 0.00359532 prot_P56769 + 0.00648722 prot_P62090 => Oxidized ferredoxin + Superoxide in the chloroplast. Mehler reaction, oxygen reduction from PSI (EC 1.97.1.12), encoded by ATIshikawa_CG10460 and ATIshikawa_CG10540 and ATIshikawa_1G17260 and ATIshikawa_1G37180 and ATIshikawa_1G38110 and ATIshikawa_1G47890 and ATIshikawa_1G51060 and ATIshikawa_2G20310 and ATIshikawa_2G45920 and ATIshikawa_4G13100 and ATIshikawa_4G20040 and ATIshikawa_5G62350 and AtCg00510 and AtCg00630 and AtCg01060.
- Oxidized ferredoxin + Photon + Reduced plastocyanin + 0.0101866 prot_G00054 + 0.0144818 prot_G00197 + 0.00779213 prot_G00226 + 0.00905254 prot_G00259 + 0.00908125 prot_G00364 + 0.0110078 prot_G00452 + 0.00900086 prot_G00552 + 0.01352 prot_G01166 + 0.0137037 prot_G01172 + 0.0110085 prot_G01453 + 0.0425739 prot_G01584 + 0.0500043 prot_G01712 + 0.00296727 prot_P56768 + 0.00359532 prot_P56769 + 0.00648722 prot_P62090 => Reduced ferredoxin + Oxidized plastocyanin in the chloroplast. photosystem I (EC 1.97.1.12), encoded by ATIshikawa_CG10460 and ATIshikawa_CG10540 and ATIshikawa_1G17260 and ATIshikawa_1G37180 and ATIshikawa_1G38110 and ATIshikawa_1G47890 and ATIshikawa_1G51060 and ATIshikawa_2G20310 and ATIshikawa_2G45920 and ATIshikawa_4G13100 and ATIshikawa_4G20040 and ATIshikawa_5G62350 and AtCg00510 and AtCg00630 and AtCg01060. KEGG R09542; MetaNetX MNXR112961.
- O2, oxygen + Reduced ferredoxin + 0.0101866 prot_G00054 + 0.0144818 prot_G00197 + 0.00779213 prot_G00226 + 0.00905254 prot_G00259 + 0.00908125 prot_G00364 + 0.0110078 prot_G00452 + 0.00900086 prot_G00552 + 0.01352 prot_G01166 + 0.0137037 prot_G01172 + 0.0110085 prot_G01453 + 0.0500043 prot_G01563 + 0.0965432 prot_G01565 + 0.00296727 prot_P56768 + 0.00359532 prot_P56769 + 0.00648722 prot_P62090 => Oxidized ferredoxin + Superoxide in the chloroplast. Mehler reaction, oxygen reduction from PSI (EC 1.97.1.12), encoded by ATIshikawa_CG10320 and ATIshikawa_CG10670 and ATIshikawa_1G17260 and ATIshikawa_1G37180 and ATIshikawa_1G38110 and ATIshikawa_1G47890 and ATIshikawa_1G51060 and ATIshikawa_2G20310 and ATIshikawa_2G45920 and ATIshikawa_4G13100 and ATIshikawa_4G20040 and ATIshikawa_5G62350 and AtCg00510 and AtCg00630 and AtCg01060.
- Oxidized ferredoxin + Photon + Reduced plastocyanin + 0.0101866 prot_G00054 + 0.0144818 prot_G00197 + 0.00779213 prot_G00226 + 0.00905254 prot_G00259 + 0.00908125 prot_G00364 + 0.0110078 prot_G00452 + 0.00900086 prot_G00552 + 0.01352 prot_G01166 + 0.0137037 prot_G01172 + 0.0110085 prot_G01453 + 0.0500043 prot_G01563 + 0.0965432 prot_G01565 + 0.00296727 prot_P56768 + 0.00359532 prot_P56769 + 0.00648722 prot_P62090 => Reduced ferredoxin + Oxidized plastocyanin in the chloroplast. photosystem I (EC 1.97.1.12), encoded by ATIshikawa_CG10320 and ATIshikawa_CG10670 and ATIshikawa_1G17260 and ATIshikawa_1G37180 and ATIshikawa_1G38110 and ATIshikawa_1G47890 and ATIshikawa_1G51060 and ATIshikawa_2G20310 and ATIshikawa_2G45920 and ATIshikawa_4G13100 and ATIshikawa_4G20040 and ATIshikawa_5G62350 and AtCg00510 and AtCg00630 and AtCg01060. KEGG R09542; MetaNetX MNXR112961.
- O2, oxygen + Reduced ferredoxin + 0.0101866 prot_G00054 + 0.0144818 prot_G00197 + 0.00779213 prot_G00226 + 0.00905254 prot_G00259 + 0.00908125 prot_G00364 + 0.0110078 prot_G00452 + 0.00900086 prot_G00552 + 0.01352 prot_G01166 + 0.0137037 prot_G01172 + 0.0110085 prot_G01453 + 0.0965432 prot_G01565 + 0.0496691 prot_G01590 + 0.00296727 prot_P56768 + 0.00359532 prot_P56769 + 0.00648722 prot_P62090 => Oxidized ferredoxin + Superoxide in the chloroplast. Mehler reaction, oxygen reduction from PSI (EC 1.97.1.12), encoded by ATIshikawa_CG10320 and ATIshikawa_CG10660 and ATIshikawa_1G17260 and ATIshikawa_1G37180 and ATIshikawa_1G38110 and ATIshikawa_1G47890 and ATIshikawa_1G51060 and ATIshikawa_2G20310 and ATIshikawa_2G45920 and ATIshikawa_4G13100 and ATIshikawa_4G20040 and ATIshikawa_5G62350 and AtCg00510 and AtCg00630 and AtCg01060.
- Oxidized ferredoxin + Photon + Reduced plastocyanin + 0.0101866 prot_G00054 + 0.0144818 prot_G00197 + 0.00779213 prot_G00226 + 0.00905254 prot_G00259 + 0.00908125 prot_G00364 + 0.0110078 prot_G00452 + 0.00900086 prot_G00552 + 0.01352 prot_G01166 + 0.0137037 prot_G01172 + 0.0110085 prot_G01453 + 0.0965432 prot_G01565 + 0.0496691 prot_G01590 + 0.00296727 prot_P56768 + 0.00359532 prot_P56769 + 0.00648722 prot_P62090 => Reduced ferredoxin + Oxidized plastocyanin in the chloroplast. photosystem I (EC 1.97.1.12), encoded by ATIshikawa_CG10320 and ATIshikawa_CG10660 and ATIshikawa_1G17260 and ATIshikawa_1G37180 and ATIshikawa_1G38110 and ATIshikawa_1G47890 and ATIshikawa_1G51060 and ATIshikawa_2G20310 and ATIshikawa_2G45920 and ATIshikawa_4G13100 and ATIshikawa_4G20040 and ATIshikawa_5G62350 and AtCg00510 and AtCg00630 and AtCg01060. KEGG R09542; MetaNetX MNXR112961.
- O2, oxygen + Reduced ferredoxin + 0.0101866 prot_G00054 + 0.0144818 prot_G00197 + 0.00779213 prot_G00226 + 0.00905254 prot_G00259 + 0.00908125 prot_G00364 + 0.0110078 prot_G00452 + 0.00900086 prot_G00552 + 0.01352 prot_G01166 + 0.0137037 prot_G01172 + 0.0110085 prot_G01453 + 0.0500043 prot_G01560 + 0.0425739 prot_G01584 + 0.00296727 prot_P56768 + 0.00359532 prot_P56769 + 0.00648722 prot_P62090 => Oxidized ferredoxin + Superoxide in the chloroplast. Mehler reaction, oxygen reduction from PSI (EC 1.97.1.12), encoded by ATIshikawa_CG10460 and ATIshikawa_CG10470 and ATIshikawa_1G17260 and ATIshikawa_1G37180 and ATIshikawa_1G38110 and ATIshikawa_1G47890 and ATIshikawa_1G51060 and ATIshikawa_2G20310 and ATIshikawa_2G45920 and ATIshikawa_4G13100 and ATIshikawa_4G20040 and ATIshikawa_5G62350 and AtCg00510 and AtCg00630 and AtCg01060.
- Oxidized ferredoxin + Photon + Reduced plastocyanin + 0.0101866 prot_G00054 + 0.0144818 prot_G00197 + 0.00779213 prot_G00226 + 0.00905254 prot_G00259 + 0.00908125 prot_G00364 + 0.0110078 prot_G00452 + 0.00900086 prot_G00552 + 0.01352 prot_G01166 + 0.0137037 prot_G01172 + 0.0110085 prot_G01453 + 0.0500043 prot_G01560 + 0.0425739 prot_G01584 + 0.00296727 prot_P56768 + 0.00359532 prot_P56769 + 0.00648722 prot_P62090 => Reduced ferredoxin + Oxidized plastocyanin in the chloroplast. photosystem I (EC 1.97.1.12), encoded by ATIshikawa_CG10460 and ATIshikawa_CG10470 and ATIshikawa_1G17260 and ATIshikawa_1G37180 and ATIshikawa_1G38110 and ATIshikawa_1G47890 and ATIshikawa_1G51060 and ATIshikawa_2G20310 and ATIshikawa_2G45920 and ATIshikawa_4G13100 and ATIshikawa_4G20040 and ATIshikawa_5G62350 and AtCg00510 and AtCg00630 and AtCg01060. KEGG R09542; MetaNetX MNXR112961.
- O2, oxygen + Reduced ferredoxin + 0.0101866 prot_G00054 + 0.0144818 prot_G00197 + 0.00779213 prot_G00226 + 0.00905254 prot_G00259 + 0.00908125 prot_G00364 + 0.0110078 prot_G00452 + 0.00900086 prot_G00552 + 0.01352 prot_G01166 + 0.0137037 prot_G01172 + 0.0110085 prot_G01453 + 0.0965432 prot_G01565 + 0.0500043 prot_G01712 + 0.00296727 prot_P56768 + 0.00359532 prot_P56769 + 0.00648722 prot_P62090 => Oxidized ferredoxin + Superoxide in the chloroplast. Mehler reaction, oxygen reduction from PSI (EC 1.97.1.12), encoded by ATIshikawa_CG10320 and ATIshikawa_CG10540 and ATIshikawa_1G17260 and ATIshikawa_1G37180 and ATIshikawa_1G38110 and ATIshikawa_1G47890 and ATIshikawa_1G51060 and ATIshikawa_2G20310 and ATIshikawa_2G45920 and ATIshikawa_4G13100 and ATIshikawa_4G20040 and ATIshikawa_5G62350 and AtCg00510 and AtCg00630 and AtCg01060.
- Oxidized ferredoxin + Photon + Reduced plastocyanin + 0.0101866 prot_G00054 + 0.0144818 prot_G00197 + 0.00779213 prot_G00226 + 0.00905254 prot_G00259 + 0.00908125 prot_G00364 + 0.0110078 prot_G00452 + 0.00900086 prot_G00552 + 0.01352 prot_G01166 + 0.0137037 prot_G01172 + 0.0110085 prot_G01453 + 0.0965432 prot_G01565 + 0.0500043 prot_G01712 + 0.00296727 prot_P56768 + 0.00359532 prot_P56769 + 0.00648722 prot_P62090 => Reduced ferredoxin + Oxidized plastocyanin in the chloroplast. photosystem I (EC 1.97.1.12), encoded by ATIshikawa_CG10320 and ATIshikawa_CG10540 and ATIshikawa_1G17260 and ATIshikawa_1G37180 and ATIshikawa_1G38110 and ATIshikawa_1G47890 and ATIshikawa_1G51060 and ATIshikawa_2G20310 and ATIshikawa_2G45920 and ATIshikawa_4G13100 and ATIshikawa_4G20040 and ATIshikawa_5G62350 and AtCg00510 and AtCg00630 and AtCg01060. KEGG R09542; MetaNetX MNXR112961.
- O2, oxygen + Reduced ferredoxin + 0.0101866 prot_G00054 + 0.0144818 prot_G00197 + 0.00779213 prot_G00226 + 0.00905254 prot_G00259 + 0.00908125 prot_G00364 + 0.0110078 prot_G00452 + 0.00900086 prot_G00552 + 0.01352 prot_G01166 + 0.0137037 prot_G01172 + 0.0110085 prot_G01453 + 0.0965432 prot_G01565 + 0.0496691 prot_G01710 + 0.00296727 prot_P56768 + 0.00359532 prot_P56769 + 0.00648722 prot_P62090 => Oxidized ferredoxin + Superoxide in the chloroplast. Mehler reaction, oxygen reduction from PSI (EC 1.97.1.12), encoded by ATIshikawa_CG10320 and ATIshikawa_CG10530 and ATIshikawa_1G17260 and ATIshikawa_1G37180 and ATIshikawa_1G38110 and ATIshikawa_1G47890 and ATIshikawa_1G51060 and ATIshikawa_2G20310 and ATIshikawa_2G45920 and ATIshikawa_4G13100 and ATIshikawa_4G20040 and ATIshikawa_5G62350 and AtCg00510 and AtCg00630 and AtCg01060.
- Oxidized ferredoxin + Photon + Reduced plastocyanin + 0.0101866 prot_G00054 + 0.0144818 prot_G00197 + 0.00779213 prot_G00226 + 0.00905254 prot_G00259 + 0.00908125 prot_G00364 + 0.0110078 prot_G00452 + 0.00900086 prot_G00552 + 0.01352 prot_G01166 + 0.0137037 prot_G01172 + 0.0110085 prot_G01453 + 0.0965432 prot_G01565 + 0.0496691 prot_G01710 + 0.00296727 prot_P56768 + 0.00359532 prot_P56769 + 0.00648722 prot_P62090 => Reduced ferredoxin + Oxidized plastocyanin in the chloroplast. photosystem I (EC 1.97.1.12), encoded by ATIshikawa_CG10320 and ATIshikawa_CG10530 and ATIshikawa_1G17260 and ATIshikawa_1G37180 and ATIshikawa_1G38110 and ATIshikawa_1G47890 and ATIshikawa_1G51060 and ATIshikawa_2G20310 and ATIshikawa_2G45920 and ATIshikawa_4G13100 and ATIshikawa_4G20040 and ATIshikawa_5G62350 and AtCg00510 and AtCg00630 and AtCg01060. KEGG R09542; MetaNetX MNXR112961.
- O2, oxygen + Reduced ferredoxin + 0.0101866 prot_G00054 + 0.0144818 prot_G00197 + 0.00779213 prot_G00226 + 0.00905254 prot_G00259 + 0.00908125 prot_G00364 + 0.0110078 prot_G00452 + 0.00900086 prot_G00552 + 0.01352 prot_G01166 + 0.0137037 prot_G01172 + 0.0110085 prot_G01453 + 0.0500043 prot_G01560 + 0.0965432 prot_G01565 + 0.00296727 prot_P56768 + 0.00359532 prot_P56769 + 0.00648722 prot_P62090 => Oxidized ferredoxin + Superoxide in the chloroplast. Mehler reaction, oxygen reduction from PSI (EC 1.97.1.12), encoded by ATIshikawa_CG10320 and ATIshikawa_CG10470 and ATIshikawa_1G17260 and ATIshikawa_1G37180 and ATIshikawa_1G38110 and ATIshikawa_1G47890 and ATIshikawa_1G51060 and ATIshikawa_2G20310 and ATIshikawa_2G45920 and ATIshikawa_4G13100 and ATIshikawa_4G20040 and ATIshikawa_5G62350 and AtCg00510 and AtCg00630 and AtCg01060.
- Oxidized ferredoxin + Photon + Reduced plastocyanin + 0.0101866 prot_G00054 + 0.0144818 prot_G00197 + 0.00779213 prot_G00226 + 0.00905254 prot_G00259 + 0.00908125 prot_G00364 + 0.0110078 prot_G00452 + 0.00900086 prot_G00552 + 0.01352 prot_G01166 + 0.0137037 prot_G01172 + 0.0110085 prot_G01453 + 0.0500043 prot_G01560 + 0.0965432 prot_G01565 + 0.00296727 prot_P56768 + 0.00359532 prot_P56769 + 0.00648722 prot_P62090 => Reduced ferredoxin + Oxidized plastocyanin in the chloroplast. photosystem I (EC 1.97.1.12), encoded by ATIshikawa_CG10320 and ATIshikawa_CG10470 and ATIshikawa_1G17260 and ATIshikawa_1G37180 and ATIshikawa_1G38110 and ATIshikawa_1G47890 and ATIshikawa_1G51060 and ATIshikawa_2G20310 and ATIshikawa_2G45920 and ATIshikawa_4G13100 and ATIshikawa_4G20040 and ATIshikawa_5G62350 and AtCg00510 and AtCg00630 and AtCg01060. KEGG R09542; MetaNetX MNXR112961.
- O2, oxygen + Reduced ferredoxin + 0.0101866 prot_G00054 + 0.0144818 prot_G00197 + 0.00779213 prot_G00226 + 0.00905254 prot_G00259 + 0.00908125 prot_G00364 + 0.0110078 prot_G00452 + 0.00900086 prot_G00552 + 0.01352 prot_G01166 + 0.0137037 prot_G01172 + 0.0110085 prot_G01453 + 0.0965432 prot_G01565 + 0.0425739 prot_G01584 + 0.00296727 prot_P56768 + 0.00359532 prot_P56769 + 0.00648722 prot_P62090 => Oxidized ferredoxin + Superoxide in the chloroplast. Mehler reaction, oxygen reduction from PSI (EC 1.97.1.12), encoded by ATIshikawa_CG10320 and ATIshikawa_CG10460 and ATIshikawa_1G17260 and ATIshikawa_1G37180 and ATIshikawa_1G38110 and ATIshikawa_1G47890 and ATIshikawa_1G51060 and ATIshikawa_2G20310 and ATIshikawa_2G45920 and ATIshikawa_4G13100 and ATIshikawa_4G20040 and ATIshikawa_5G62350 and AtCg00510 and AtCg00630 and AtCg01060.
- Oxidized ferredoxin + Photon + Reduced plastocyanin + 0.0101866 prot_G00054 + 0.0144818 prot_G00197 + 0.00779213 prot_G00226 + 0.00905254 prot_G00259 + 0.00908125 prot_G00364 + 0.0110078 prot_G00452 + 0.00900086 prot_G00552 + 0.01352 prot_G01166 + 0.0137037 prot_G01172 + 0.0110085 prot_G01453 + 0.0965432 prot_G01565 + 0.0425739 prot_G01584 + 0.00296727 prot_P56768 + 0.00359532 prot_P56769 + 0.00648722 prot_P62090 => Reduced ferredoxin + Oxidized plastocyanin in the chloroplast. photosystem I (EC 1.97.1.12), encoded by ATIshikawa_CG10320 and ATIshikawa_CG10460 and ATIshikawa_1G17260 and ATIshikawa_1G37180 and ATIshikawa_1G38110 and ATIshikawa_1G47890 and ATIshikawa_1G51060 and ATIshikawa_2G20310 and ATIshikawa_2G45920 and ATIshikawa_4G13100 and ATIshikawa_4G20040 and ATIshikawa_5G62350 and AtCg00510 and AtCg00630 and AtCg01060. KEGG R09542; MetaNetX MNXR112961.
- O2, oxygen + Reduced ferredoxin + 0.0101866 prot_G00054 + 0.0144818 prot_G00197 + 0.00779213 prot_G00226 + 0.00905254 prot_G00259 + 0.0110078 prot_G00452 + 0.00904034 prot_G00745 + 0.00885587 prot_G01035 + 0.01352 prot_G01166 + 0.0137037 prot_G01172 + 0.0110085 prot_G01453 + 0.0965432 prot_G01565 + 0.0498457 prot_G01674 + 0.00296727 prot_P56768 + 0.00359532 prot_P56769 + 0.00648722 prot_P62090 => Oxidized ferredoxin + Superoxide in the chloroplast. Mehler reaction, oxygen reduction from PSI (EC 1.97.1.12), encoded by ATIshikawa_CG10320 and ATIshikawa_CG10950 and ATIshikawa_1G17260 and ATIshikawa_1G37180 and ATIshikawa_1G38110 and ATIshikawa_1G51060 and ATIshikawa_2G45920 and ATIshikawa_3G25250 and ATIshikawa_4G13100 and ATIshikawa_4G20040 and ATIshikawa_4G36410 and ATIshikawa_5G62350 and AtCg00510 and AtCg00630 and AtCg01060.
- Oxidized ferredoxin + Photon + Reduced plastocyanin + 0.0101866 prot_G00054 + 0.0144818 prot_G00197 + 0.00779213 prot_G00226 + 0.00905254 prot_G00259 + 0.0110078 prot_G00452 + 0.00904034 prot_G00745 + 0.00885587 prot_G01035 + 0.01352 prot_G01166 + 0.0137037 prot_G01172 + 0.0110085 prot_G01453 + 0.0965432 prot_G01565 + 0.0498457 prot_G01674 + 0.00296727 prot_P56768 + 0.00359532 prot_P56769 + 0.00648722 prot_P62090 => Reduced ferredoxin + Oxidized plastocyanin in the chloroplast. photosystem I (EC 1.97.1.12), encoded by ATIshikawa_CG10320 and ATIshikawa_CG10950 and ATIshikawa_1G17260 and ATIshikawa_1G37180 and ATIshikawa_1G38110 and ATIshikawa_1G51060 and ATIshikawa_2G45920 and ATIshikawa_3G25250 and ATIshikawa_4G13100 and ATIshikawa_4G20040 and ATIshikawa_4G36410 and ATIshikawa_5G62350 and AtCg00510 and AtCg00630 and AtCg01060. KEGG R09542; MetaNetX MNXR112961.
- O2, oxygen + Reduced ferredoxin + 0.0101866 prot_G00054 + 0.0133628 prot_G00063 + 0.0144818 prot_G00197 + 0.00779213 prot_G00226 + 0.00905254 prot_G00259 + 0.00908125 prot_G00364 + 0.0110078 prot_G00452 + 0.00885587 prot_G01035 + 0.0137037 prot_G01172 + 0.0110085 prot_G01453 + 0.0496691 prot_G01585 + 0.0374993 prot_G01682 + 0.00296727 prot_P56768 + 0.00359532 prot_P56769 + 0.00648722 prot_P62090 => Oxidized ferredoxin + Superoxide in the chloroplast. Mehler reaction, oxygen reduction from PSI (EC 1.97.1.12), encoded by ATIshikawa_CG10810 and ATIshikawa_CG11060 and ATIshikawa_1G12090 and ATIshikawa_1G17260 and ATIshikawa_1G37180 and ATIshikawa_1G38110 and ATIshikawa_1G47890 and ATIshikawa_1G51060 and ATIshikawa_2G45920 and ATIshikawa_4G20040 and ATIshikawa_4G36410 and ATIshikawa_5G62350 and AtCg00510 and AtCg00630 and AtCg01060.
- Oxidized ferredoxin + Photon + Reduced plastocyanin + 0.0101866 prot_G00054 + 0.0133628 prot_G00063 + 0.0144818 prot_G00197 + 0.00779213 prot_G00226 + 0.00905254 prot_G00259 + 0.00908125 prot_G00364 + 0.0110078 prot_G00452 + 0.00885587 prot_G01035 + 0.0137037 prot_G01172 + 0.0110085 prot_G01453 + 0.0496691 prot_G01585 + 0.0374993 prot_G01682 + 0.00296727 prot_P56768 + 0.00359532 prot_P56769 + 0.00648722 prot_P62090 => Reduced ferredoxin + Oxidized plastocyanin in the chloroplast. photosystem I (EC 1.97.1.12), encoded by ATIshikawa_CG10810 and ATIshikawa_CG11060 and ATIshikawa_1G12090 and ATIshikawa_1G17260 and ATIshikawa_1G37180 and ATIshikawa_1G38110 and ATIshikawa_1G47890 and ATIshikawa_1G51060 and ATIshikawa_2G45920 and ATIshikawa_4G20040 and ATIshikawa_4G36410 and ATIshikawa_5G62350 and AtCg00510 and AtCg00630 and AtCg01060. KEGG R09542; MetaNetX MNXR112961.
- O2, oxygen + Reduced ferredoxin + 0.0101866 prot_G00054 + 0.0133628 prot_G00063 + 0.0144818 prot_G00197 + 0.00779213 prot_G00226 + 0.00905254 prot_G00259 + 0.00908125 prot_G00364 + 0.0110078 prot_G00452 + 0.00885587 prot_G01035 + 0.0137037 prot_G01172 + 0.0110085 prot_G01453 + 0.0496691 prot_G01585 + 0.0498457 prot_G01674 + 0.00296727 prot_P56768 + 0.00359532 prot_P56769 + 0.00648722 prot_P62090 => Oxidized ferredoxin + Superoxide in the chloroplast. Mehler reaction, oxygen reduction from PSI (EC 1.97.1.12), encoded by ATIshikawa_CG10810 and ATIshikawa_CG10950 and ATIshikawa_1G12090 and ATIshikawa_1G17260 and ATIshikawa_1G37180 and ATIshikawa_1G38110 and ATIshikawa_1G47890 and ATIshikawa_1G51060 and ATIshikawa_2G45920 and ATIshikawa_4G20040 and ATIshikawa_4G36410 and ATIshikawa_5G62350 and AtCg00510 and AtCg00630 and AtCg01060.
- Oxidized ferredoxin + Photon + Reduced plastocyanin + 0.0101866 prot_G00054 + 0.0133628 prot_G00063 + 0.0144818 prot_G00197 + 0.00779213 prot_G00226 + 0.00905254 prot_G00259 + 0.00908125 prot_G00364 + 0.0110078 prot_G00452 + 0.00885587 prot_G01035 + 0.0137037 prot_G01172 + 0.0110085 prot_G01453 + 0.0496691 prot_G01585 + 0.0498457 prot_G01674 + 0.00296727 prot_P56768 + 0.00359532 prot_P56769 + 0.00648722 prot_P62090 => Reduced ferredoxin + Oxidized plastocyanin in the chloroplast. photosystem I (EC 1.97.1.12), encoded by ATIshikawa_CG10810 and ATIshikawa_CG10950 and ATIshikawa_1G12090 and ATIshikawa_1G17260 and ATIshikawa_1G37180 and ATIshikawa_1G38110 and ATIshikawa_1G47890 and ATIshikawa_1G51060 and ATIshikawa_2G45920 and ATIshikawa_4G20040 and ATIshikawa_4G36410 and ATIshikawa_5G62350 and AtCg00510 and AtCg00630 and AtCg01060. KEGG R09542; MetaNetX MNXR112961.
- O2, oxygen + Reduced ferredoxin + 0.0101866 prot_G00054 + 0.0133628 prot_G00063 + 0.0144818 prot_G00197 + 0.00779213 prot_G00226 + 0.00905254 prot_G00259 + 0.00908125 prot_G00364 + 0.0110078 prot_G00452 + 0.00885587 prot_G01035 + 0.0137037 prot_G01172 + 0.0110085 prot_G01453 + 0.0496691 prot_G01590 + 0.0374993 prot_G01682 + 0.00296727 prot_P56768 + 0.00359532 prot_P56769 + 0.00648722 prot_P62090 => Oxidized ferredoxin + Superoxide in the chloroplast. Mehler reaction, oxygen reduction from PSI (EC 1.97.1.12), encoded by ATIshikawa_CG10660 and ATIshikawa_CG11060 and ATIshikawa_1G12090 and ATIshikawa_1G17260 and ATIshikawa_1G37180 and ATIshikawa_1G38110 and ATIshikawa_1G47890 and ATIshikawa_1G51060 and ATIshikawa_2G45920 and ATIshikawa_4G20040 and ATIshikawa_4G36410 and ATIshikawa_5G62350 and AtCg00510 and AtCg00630 and AtCg01060.
- Oxidized ferredoxin + Photon + Reduced plastocyanin + 0.0101866 prot_G00054 + 0.0133628 prot_G00063 + 0.0144818 prot_G00197 + 0.00779213 prot_G00226 + 0.00905254 prot_G00259 + 0.00908125 prot_G00364 + 0.0110078 prot_G00452 + 0.00885587 prot_G01035 + 0.0137037 prot_G01172 + 0.0110085 prot_G01453 + 0.0496691 prot_G01590 + 0.0374993 prot_G01682 + 0.00296727 prot_P56768 + 0.00359532 prot_P56769 + 0.00648722 prot_P62090 => Reduced ferredoxin + Oxidized plastocyanin in the chloroplast. photosystem I (EC 1.97.1.12), encoded by ATIshikawa_CG10660 and ATIshikawa_CG11060 and ATIshikawa_1G12090 and ATIshikawa_1G17260 and ATIshikawa_1G37180 and ATIshikawa_1G38110 and ATIshikawa_1G47890 and ATIshikawa_1G51060 and ATIshikawa_2G45920 and ATIshikawa_4G20040 and ATIshikawa_4G36410 and ATIshikawa_5G62350 and AtCg00510 and AtCg00630 and AtCg01060. KEGG R09542; MetaNetX MNXR112961.
- O2, oxygen + Reduced ferredoxin + 0.0101866 prot_G00054 + 0.0133628 prot_G00063 + 0.0144818 prot_G00197 + 0.00779213 prot_G00226 + 0.00905254 prot_G00259 + 0.00908125 prot_G00364 + 0.0110078 prot_G00452 + 0.00885587 prot_G01035 + 0.0137037 prot_G01172 + 0.0110085 prot_G01453 + 0.0496691 prot_G01585 + 0.0500043 prot_G01637 + 0.00296727 prot_P56768 + 0.00359532 prot_P56769 + 0.00648722 prot_P62090 => Oxidized ferredoxin + Superoxide in the chloroplast. Mehler reaction, oxygen reduction from PSI (EC 1.97.1.12), encoded by ATIshikawa_CG10810 and ATIshikawa_CG10820 and ATIshikawa_1G12090 and ATIshikawa_1G17260 and ATIshikawa_1G37180 and ATIshikawa_1G38110 and ATIshikawa_1G47890 and ATIshikawa_1G51060 and ATIshikawa_2G45920 and ATIshikawa_4G20040 and ATIshikawa_4G36410 and ATIshikawa_5G62350 and AtCg00510 and AtCg00630 and AtCg01060.
- Oxidized ferredoxin + Photon + Reduced plastocyanin + 0.0101866 prot_G00054 + 0.0133628 prot_G00063 + 0.0144818 prot_G00197 + 0.00779213 prot_G00226 + 0.00905254 prot_G00259 + 0.00908125 prot_G00364 + 0.0110078 prot_G00452 + 0.00885587 prot_G01035 + 0.0137037 prot_G01172 + 0.0110085 prot_G01453 + 0.0496691 prot_G01585 + 0.0500043 prot_G01637 + 0.00296727 prot_P56768 + 0.00359532 prot_P56769 + 0.00648722 prot_P62090 => Reduced ferredoxin + Oxidized plastocyanin in the chloroplast. photosystem I (EC 1.97.1.12), encoded by ATIshikawa_CG10810 and ATIshikawa_CG10820 and ATIshikawa_1G12090 and ATIshikawa_1G17260 and ATIshikawa_1G37180 and ATIshikawa_1G38110 and ATIshikawa_1G47890 and ATIshikawa_1G51060 and ATIshikawa_2G45920 and ATIshikawa_4G20040 and ATIshikawa_4G36410 and ATIshikawa_5G62350 and AtCg00510 and AtCg00630 and AtCg01060. KEGG R09542; MetaNetX MNXR112961.
- O2, oxygen + Reduced ferredoxin + 0.0101866 prot_G00054 + 0.0133628 prot_G00063 + 0.0144818 prot_G00197 + 0.00779213 prot_G00226 + 0.00905254 prot_G00259 + 0.00908125 prot_G00364 + 0.0110078 prot_G00452 + 0.00885587 prot_G01035 + 0.0137037 prot_G01172 + 0.0110085 prot_G01453 + 0.0496691 prot_G01590 + 0.0498457 prot_G01674 + 0.00296727 prot_P56768 + 0.00359532 prot_P56769 + 0.00648722 prot_P62090 => Oxidized ferredoxin + Superoxide in the chloroplast. Mehler reaction, oxygen reduction from PSI (EC 1.97.1.12), encoded by ATIshikawa_CG10660 and ATIshikawa_CG10950 and ATIshikawa_1G12090 and ATIshikawa_1G17260 and ATIshikawa_1G37180 and ATIshikawa_1G38110 and ATIshikawa_1G47890 and ATIshikawa_1G51060 and ATIshikawa_2G45920 and ATIshikawa_4G20040 and ATIshikawa_4G36410 and ATIshikawa_5G62350 and AtCg00510 and AtCg00630 and AtCg01060.
- Oxidized ferredoxin + Photon + Reduced plastocyanin + 0.0101866 prot_G00054 + 0.0133628 prot_G00063 + 0.0144818 prot_G00197 + 0.00779213 prot_G00226 + 0.00905254 prot_G00259 + 0.00908125 prot_G00364 + 0.0110078 prot_G00452 + 0.00885587 prot_G01035 + 0.0137037 prot_G01172 + 0.0110085 prot_G01453 + 0.0496691 prot_G01590 + 0.0498457 prot_G01674 + 0.00296727 prot_P56768 + 0.00359532 prot_P56769 + 0.00648722 prot_P62090 => Reduced ferredoxin + Oxidized plastocyanin in the chloroplast. photosystem I (EC 1.97.1.12), encoded by ATIshikawa_CG10660 and ATIshikawa_CG10950 and ATIshikawa_1G12090 and ATIshikawa_1G17260 and ATIshikawa_1G37180 and ATIshikawa_1G38110 and ATIshikawa_1G47890 and ATIshikawa_1G51060 and ATIshikawa_2G45920 and ATIshikawa_4G20040 and ATIshikawa_4G36410 and ATIshikawa_5G62350 and AtCg00510 and AtCg00630 and AtCg01060. KEGG R09542; MetaNetX MNXR112961.
- O2, oxygen + Reduced ferredoxin + 0.0101866 prot_G00054 + 0.0133628 prot_G00063 + 0.0144818 prot_G00197 + 0.00779213 prot_G00226 + 0.00905254 prot_G00259 + 0.00908125 prot_G00364 + 0.0110078 prot_G00452 + 0.00885587 prot_G01035 + 0.0137037 prot_G01172 + 0.0110085 prot_G01453 + 0.0374993 prot_G01682 + 0.0496691 prot_G01710 + 0.00296727 prot_P56768 + 0.00359532 prot_P56769 + 0.00648722 prot_P62090 => Oxidized ferredoxin + Superoxide in the chloroplast. Mehler reaction, oxygen reduction from PSI (EC 1.97.1.12), encoded by ATIshikawa_CG10530 and ATIshikawa_CG11060 and ATIshikawa_1G12090 and ATIshikawa_1G17260 and ATIshikawa_1G37180 and ATIshikawa_1G38110 and ATIshikawa_1G47890 and ATIshikawa_1G51060 and ATIshikawa_2G45920 and ATIshikawa_4G20040 and ATIshikawa_4G36410 and ATIshikawa_5G62350 and AtCg00510 and AtCg00630 and AtCg01060.
- Oxidized ferredoxin + Photon + Reduced plastocyanin + 0.0101866 prot_G00054 + 0.0133628 prot_G00063 + 0.0144818 prot_G00197 + 0.00779213 prot_G00226 + 0.00905254 prot_G00259 + 0.00908125 prot_G00364 + 0.0110078 prot_G00452 + 0.00885587 prot_G01035 + 0.0137037 prot_G01172 + 0.0110085 prot_G01453 + 0.0374993 prot_G01682 + 0.0496691 prot_G01710 + 0.00296727 prot_P56768 + 0.00359532 prot_P56769 + 0.00648722 prot_P62090 => Reduced ferredoxin + Oxidized plastocyanin in the chloroplast. photosystem I (EC 1.97.1.12), encoded by ATIshikawa_CG10530 and ATIshikawa_CG11060 and ATIshikawa_1G12090 and ATIshikawa_1G17260 and ATIshikawa_1G37180 and ATIshikawa_1G38110 and ATIshikawa_1G47890 and ATIshikawa_1G51060 and ATIshikawa_2G45920 and ATIshikawa_4G20040 and ATIshikawa_4G36410 and ATIshikawa_5G62350 and AtCg00510 and AtCg00630 and AtCg01060. KEGG R09542; MetaNetX MNXR112961.
- O2, oxygen + Reduced ferredoxin + 0.0101866 prot_G00054 + 0.0133628 prot_G00063 + 0.0144818 prot_G00197 + 0.00779213 prot_G00226 + 0.00905254 prot_G00259 + 0.00908125 prot_G00364 + 0.0110078 prot_G00452 + 0.00885587 prot_G01035 + 0.0137037 prot_G01172 + 0.0110085 prot_G01453 + 0.0425739 prot_G01584 + 0.0374993 prot_G01682 + 0.00296727 prot_P56768 + 0.00359532 prot_P56769 + 0.00648722 prot_P62090 => Oxidized ferredoxin + Superoxide in the chloroplast. Mehler reaction, oxygen reduction from PSI (EC 1.97.1.12), encoded by ATIshikawa_CG10460 and ATIshikawa_CG11060 and ATIshikawa_1G12090 and ATIshikawa_1G17260 and ATIshikawa_1G37180 and ATIshikawa_1G38110 and ATIshikawa_1G47890 and ATIshikawa_1G51060 and ATIshikawa_2G45920 and ATIshikawa_4G20040 and ATIshikawa_4G36410 and ATIshikawa_5G62350 and AtCg00510 and AtCg00630 and AtCg01060.
- Oxidized ferredoxin + Photon + Reduced plastocyanin + 0.0101866 prot_G00054 + 0.0133628 prot_G00063 + 0.0144818 prot_G00197 + 0.00779213 prot_G00226 + 0.00905254 prot_G00259 + 0.00908125 prot_G00364 + 0.0110078 prot_G00452 + 0.00885587 prot_G01035 + 0.0137037 prot_G01172 + 0.0110085 prot_G01453 + 0.0425739 prot_G01584 + 0.0374993 prot_G01682 + 0.00296727 prot_P56768 + 0.00359532 prot_P56769 + 0.00648722 prot_P62090 => Reduced ferredoxin + Oxidized plastocyanin in the chloroplast. photosystem I (EC 1.97.1.12), encoded by ATIshikawa_CG10460 and ATIshikawa_CG11060 and ATIshikawa_1G12090 and ATIshikawa_1G17260 and ATIshikawa_1G37180 and ATIshikawa_1G38110 and ATIshikawa_1G47890 and ATIshikawa_1G51060 and ATIshikawa_2G45920 and ATIshikawa_4G20040 and ATIshikawa_4G36410 and ATIshikawa_5G62350 and AtCg00510 and AtCg00630 and AtCg01060. KEGG R09542; MetaNetX MNXR112961.
- O2, oxygen + Reduced ferredoxin + 0.0101866 prot_G00054 + 0.0133628 prot_G00063 + 0.0144818 prot_G00197 + 0.00779213 prot_G00226 + 0.00905254 prot_G00259 + 0.00908125 prot_G00364 + 0.0110078 prot_G00452 + 0.00885587 prot_G01035 + 0.0137037 prot_G01172 + 0.0110085 prot_G01453 + 0.0500043 prot_G01563 + 0.0496691 prot_G01585 + 0.00296727 prot_P56768 + 0.00359532 prot_P56769 + 0.00648722 prot_P62090 => Oxidized ferredoxin + Superoxide in the chloroplast. Mehler reaction, oxygen reduction from PSI (EC 1.97.1.12), encoded by ATIshikawa_CG10670 and ATIshikawa_CG10810 and ATIshikawa_1G12090 and ATIshikawa_1G17260 and ATIshikawa_1G37180 and ATIshikawa_1G38110 and ATIshikawa_1G47890 and ATIshikawa_1G51060 and ATIshikawa_2G45920 and ATIshikawa_4G20040 and ATIshikawa_4G36410 and ATIshikawa_5G62350 and AtCg00510 and AtCg00630 and AtCg01060.
- Oxidized ferredoxin + Photon + Reduced plastocyanin + 0.0101866 prot_G00054 + 0.0133628 prot_G00063 + 0.0144818 prot_G00197 + 0.00779213 prot_G00226 + 0.00905254 prot_G00259 + 0.00908125 prot_G00364 + 0.0110078 prot_G00452 + 0.00885587 prot_G01035 + 0.0137037 prot_G01172 + 0.0110085 prot_G01453 + 0.0500043 prot_G01563 + 0.0496691 prot_G01585 + 0.00296727 prot_P56768 + 0.00359532 prot_P56769 + 0.00648722 prot_P62090 => Reduced ferredoxin + Oxidized plastocyanin in the chloroplast. photosystem I (EC 1.97.1.12), encoded by ATIshikawa_CG10670 and ATIshikawa_CG10810 and ATIshikawa_1G12090 and ATIshikawa_1G17260 and ATIshikawa_1G37180 and ATIshikawa_1G38110 and ATIshikawa_1G47890 and ATIshikawa_1G51060 and ATIshikawa_2G45920 and ATIshikawa_4G20040 and ATIshikawa_4G36410 and ATIshikawa_5G62350 and AtCg00510 and AtCg00630 and AtCg01060. KEGG R09542; MetaNetX MNXR112961.
- O2, oxygen + Reduced ferredoxin + 0.0101866 prot_G00054 + 0.0133628 prot_G00063 + 0.0144818 prot_G00197 + 0.00779213 prot_G00226 + 0.00905254 prot_G00259 + 0.00908125 prot_G00364 + 0.0110078 prot_G00452 + 0.00885587 prot_G01035 + 0.0137037 prot_G01172 + 0.0110085 prot_G01453 + 0.0496691 prot_G01590 + 0.0500043 prot_G01637 + 0.00296727 prot_P56768 + 0.00359532 prot_P56769 + 0.00648722 prot_P62090 => Oxidized ferredoxin + Superoxide in the chloroplast. Mehler reaction, oxygen reduction from PSI (EC 1.97.1.12), encoded by ATIshikawa_CG10660 and ATIshikawa_CG10820 and ATIshikawa_1G12090 and ATIshikawa_1G17260 and ATIshikawa_1G37180 and ATIshikawa_1G38110 and ATIshikawa_1G47890 and ATIshikawa_1G51060 and ATIshikawa_2G45920 and ATIshikawa_4G20040 and ATIshikawa_4G36410 and ATIshikawa_5G62350 and AtCg00510 and AtCg00630 and AtCg01060.
- Oxidized ferredoxin + Photon + Reduced plastocyanin + 0.0101866 prot_G00054 + 0.0133628 prot_G00063 + 0.0144818 prot_G00197 + 0.00779213 prot_G00226 + 0.00905254 prot_G00259 + 0.00908125 prot_G00364 + 0.0110078 prot_G00452 + 0.00885587 prot_G01035 + 0.0137037 prot_G01172 + 0.0110085 prot_G01453 + 0.0496691 prot_G01590 + 0.0500043 prot_G01637 + 0.00296727 prot_P56768 + 0.00359532 prot_P56769 + 0.00648722 prot_P62090 => Reduced ferredoxin + Oxidized plastocyanin in the chloroplast. photosystem I (EC 1.97.1.12), encoded by ATIshikawa_CG10660 and ATIshikawa_CG10820 and ATIshikawa_1G12090 and ATIshikawa_1G17260 and ATIshikawa_1G37180 and ATIshikawa_1G38110 and ATIshikawa_1G47890 and ATIshikawa_1G51060 and ATIshikawa_2G45920 and ATIshikawa_4G20040 and ATIshikawa_4G36410 and ATIshikawa_5G62350 and AtCg00510 and AtCg00630 and AtCg01060. KEGG R09542; MetaNetX MNXR112961.